# Cardiolipin Biosynthesis CL(18:4(6Z,9Z,12Z,15Z)/16:0/20:2(11Z,14Z)/22:5(7Z,10Z,13Z,16Z,19Z)) (SMP0659690)

Organism: Rattus norvegicus
Category: Metabolite Pathway / Metabolic

## Description
Cardiolipin (CL) is an important component of the inner mitochondrial membrane where it constitutes about 20% of the total lipid composition. It is essential for the optimal function of numerous enzymes that are involved in mitochondrial energy metabolism (Wikipedia). Cardiolipin biosynthesis occurs mainly in the mitochondria, but there also exists an alternative synthesis route for CDP-diacylglycerol that takes place in the endoplasmic reticulum. This second route may supplement this pathway. All membrane-localized enzymes are coloured dark green in the image. First, dihydroxyacetone phosphate (or glycerone phosphate) from glycolysis is used by the cytosolic enzyme glycerol-3-phosphate dehydrogenase [NAD(+)] to synthesize sn-glycerol 3-phosphate. Second, the mitochondrial outer membrane enzyme glycerol-3-phosphate acyltransferase esterifies an acyl-group to the sn-1 position of sn-glycerol 3-phosphate to form 1-acyl-sn-glycerol 3-phosphate (lysophosphatidic acid or LPA). Third, the enzyme 1-acyl-sn-glycerol-3-phosphate acyltransferase converts LPA into phosphatidic acid (PA or 1,2-diacyl-sn-glycerol 3-phosphate) by esterifying an acyl-group to the sn-2 position of the glycerol backbone. PA is then transferred to the inner mitochondrial membrane to continue cardiolipin synthesis. Fourth, magnesium-dependent phosphatidate cytidylyltransferase catalyzes the conversion of PA into CDP-diacylglycerol. Fifth, CDP-diacylglycerol--glycerol-3-phosphate 3-phosphatidyltransferase synthesizes phosphatidylglycerophosphate (PGP). Sixth, phosphatidylglycerophosphatase and protein-tyrosine phosphatase dephosphorylates PGP to form phosphatidylglycerol (PG). Last, cardiolipin synthase catalyzes the synthesis of cardiolipin by transferring a phosphatidyl group from a second CDP-diacylglycerol to PG. It requires a divalent metal cation cofactor.

## References
PMID 15057822, PMID 22673903, PMID 15489334, PMID 15632090